One subsystem of SRR9220362.asm1 (Gibbons-Lab/2021_microbiome_course_data), a genome-scale metabolic model of an organism or community that the file does not name: 4 reactions and 1 gene.
The model file names no subsystems; reactions are grouped by the subsystem or pathway that their identifiers have in BiGG, VMH, KEGG or MetaCyc, so a group may be only a fragment of its pathway.

1. 3-oxoadipate enol-lactone hydrolase, EC 3.1.1.24
   5-Oxo-4,5-dihydrofuran-2-acetate + H2O → 3-Oxoadipate + H+  (cytosol)

2. 3-oxoadipate CoA-transferase, EC 2.8.3.6
   3-Oxoadipate + Succinyl-CoA → 3-Oxoadipyl-CoA + Succinate  (cytosol)

3. Protocatechuate 3 4 dioxygenase, EC 1.13.11.3
   3,4-Dihydroxybenzoate + O2 → Cis,cis-Butadiene-1,2,4-tricarboxylate + 2 H+  (cytosol)

4. 3 carboxy cis cis muconate cycloisomerase, EC 5.5.1.2
   Cis,cis-Butadiene-1,2,4-tricarboxylate + H+ → 4-Carboxymuconolactone  (cytosol)
   Genes: k141_5_100

Subsystem: Aromatic Compounds Degradation, B Ketoadipate pathway